Methionine Metabolism in an organism or community that the file does not name
Subsystem of bg11-EX_photon_e:127.48-EX_fe2_e:6.61eminus05-EX_fe3_e:6.02eminus05-deletion_IsiA_28h_mv_30Context_Model (extrevaro/e-merlin), a genome-scale metabolic model of an organism or community that the file does not name. It holds 5 reactions and 3 genes.
The model file names no subsystems; reactions are grouped by the subsystem or pathway that their identifiers have in BiGG, VMH, KEGG or MetaCyc, so a group may be only a fragment of its pathway.

- H2O + S-Adenosyl-L-homocysteine → Adenosine + L-Homocysteine in the cytosol. Adenosylhomocysteinase (EC 3.3.1.1), encoded by SGL_RS09665.
- L-Homocysteine + 5-Methyltetrahydrofolate → H+ + L-Methionine + 5,6,7,8-Tetrahydrofolate in the cytosol. Methionine synthase (EC 2.1.1.13), encoded by SGL_RS14710.
- H2O + ATP C10H12N5O13P3 + L-Methionine → Diphosphate + Phosphate + S-Adenosyl-L-methionine in the cytosol. Methionine adenosyltransferase (EC 2.5.1.6), encoded by SGL_RS03470.
- Acetyl-CoA + L-Homoserine → CoA + O Acetyl L homoserine C6H11NO4 in the cytosol. Homoserine O trans acetylase (EC 2.3.1.31), no gene assigned.
- Hydrogen sulfide + O Acetyl L homoserine C6H11NO4 → H+ + Acetate + L-Homocysteine in the cytosol. O acetylhomoserine  thiol  lyase (EC 2.5.1.49), no gene assigned.

Genes: SGL_RS09665, SGL_RS03470, SGL_RS14710